EMBL GEMs Prevotella copri DSM 18205: Pentose phosphate pathway
Organism: Prevotella copri DSM 18205
8 reactions and 6 genes.
The model file names no subsystems; reactions are grouped by the subsystem or pathway that their identifiers have in BiGG, VMH, KEGG or MetaCyc, so a group may be only a fragment of its pathway.

1. 2-dehydro-3-deoxy-phosphogluconate aldolase, EC 4.1.2.55
   2-Dehydro-3-deoxy-D-gluconate 6-phosphate => Glyceraldehyde 3-phosphate + Pyruvate  (cytosol)
   Genes: LK433_RS09675 [WP_006846600_1]

2. Transketolase, EC 2.2.1.1
   Alpha-D-Ribose 5-phosphate + D-Xylulose 5-phosphate <=> Glyceraldehyde 3-phosphate + Sedoheptulose 7-phosphate  (cytosol)
   Genes: LK433_RS10540 [WP_006846782_1]

3. Transketolase, EC 2.2.1.1
   D-Erythrose 4-phosphate + D-Xylulose 5-phosphate <=> D-Fructose 6-phosphate + Glyceraldehyde 3-phosphate  (cytosol)
   Genes: LK433_RS10540 [WP_006846782_1]

4. Phosphofructokinase (s7p), EC 2.7.1.11
   ATP + Sedoheptulose 7-phosphate => ADP + H+ + Sedoheptulose 1,7-bisphosphate  (cytosol)
   Genes: pfkA [WP_006846856_1]

5. Sedoheptulose 1,7-bisphosphate D-glyceraldehyde-3-phosphate-lyase, EC 4.1.2.13
   Sedoheptulose 1,7-bisphosphate <=> Dihydroxyacetone phosphate + D-Erythrose 4-phosphate  (cytosol)

6. Glucose 6 phosphate isomerase, EC 5.3.1.9
   D-Glucose 6-phosphate <=> Beta D glucose 6 phosphate  (cytosol)
   Genes: LK433_RS06310 [WP_006847211_1]

7. Ribose-5-phosphate isomerase, EC 5.3.1.6
   Alpha-D-Ribose 5-phosphate <=> D-Ribulose 5-phosphate  (cytosol)
   Genes: rpiB [WP_006846783_1]

8. Ribulose 5-phosphate 3-epimerase, EC 5.1.3.1
   D-Ribulose 5-phosphate <=> D-Xylulose 5-phosphate  (cytosol)
   Genes: rpe [WP_006846320_1]

Genes: LK433_RS09675, LK433_RS06310, pfkA, rpe, rpiB, LK433_RS10540